One subsystem of 84135.157 (emmamglass/ProbioticsAndWomensHealth), a genome-scale metabolic model of Gemella sanguinis: 6 reactions and 6 genes.
The model file names no subsystems; reactions are grouped by the subsystem or pathway that their identifiers have in BiGG, VMH, KEGG or MetaCyc, so a group may be only a fragment of its pathway.
Identifiers like fnc:HMPREF0946_01282 are KEGG genes, often of other species, which seem to stand in for this genome's matching genes.

1. 5,10-methylenetetrahydromethanopterin:glycine hydroxymethyltransferase, EC 2.1.2.-, 2.1.2.1
   H4MPT + L-Serine ⇌ 5,10-Methylenetetrahydromethanopterin + H2O + Glycine  (cytosol)
   Genes: fnc:HMPREF0946_01282

2. (2S)-Lactyl-2-Diphospho-5'-Guanosine:7,8-Didemethyl-8-Hydroxy-5-Deazariboflavin Lactylphosphotransferase, EC 2.7.8.28
   7,8-didemethyl-8-hydroxy-5-deazariboflavin + lactyl-(2)-diphospho-(5')-guanosine → 10-[(2S,3S,4R)-5-{[(1S)-1-carboxylatoethyl phosphonato]oxy}-2,3,4-trihydroxypentyl]-8-hydroxy- 2,4-dioxo-2H,3H,4H,10H-pyrimido[4,5-b]quinolin-3-ide + H+ + GMP  (cytosol)
   Genes: mfv:Mfer_0319

3. Fructose-Bisphosphate Aldolase, Putative, EC 4.1.2.13
   Glycerone-phosphate + Glyceraldehyde3-phosphate ⇌ D-fructose-1,6-bisphosphate  (cytosol)
   Genes: gsa:FOC50_00130

4. Fructose-1,6-Bisphosphatase, Putative / D-Fructose-1,6-Bisphosphate 1-Phosphohydrolase, Putative / Fbpase, Putative, EC 3.1.3.11
   H2O + D-fructose-1,6-bisphosphate ⇌ Phosphate + D-fructose-6-phosphate  (cytosol)
   Genes: gsa:FOC50_01305

5. Phosphofructokinase, EC 2.7.1.11
   ATP + D-fructose-6-phosphate ⇌ ADP + H+ + D-fructose-1,6-bisphosphate  (cytosol)
   Genes: gsa:FOC50_04905

6. D-Arabino-Hex-3-Ulose-6-Phosphate Isomerase, EC 5.3.1.27
   D-arabino-6-Phospho-hex-3-ulose ⇌ D-fructose-6-phosphate  (cytosol)
   Genes: lkf:DNL43_05245

Subsystem: Methane metabolism